A KEGG organism pathway
Organism: Corynebacterium diphtheriae HC04 (Prokaryotes > Bacteria > Actinomycetota > Corynebacterium)
The steps and any description are KEGG's general ones. This genome's genes are matched to them by orthology.

Reaction sequence 1
(1) beta-D-Glucose 6-phosphate <=> D-Glucono-1,5-lactone 6-phosphate. beta-D-Glucose 6-phosphate + NADP+ <=> D-Glucono-1,5-lactone 6-phosphate + NADPH + H+ (R02736, EC 1.1.1.363, 1.1.1.49). Catalysed by glucose-6-phosphate 1-dehydrogenase: zwf (CDHC04_1214). Alternatively: beta-D-Glucose 6-phosphate + NAD+ <=> D-Glucono-1,5-lactone 6-phosphate + NADH + H+ (R10907, EC 1.1.1.363). Catalysed by glucose-6-phosphate 1-dehydrogenase: zwf.
(2) D-Glucono-1,5-lactone 6-phosphate <=> 6-Phospho-D-gluconate. D-Glucono-1,5-lactone 6-phosphate + H2O <=> 6-Phospho-D-gluconate (R02035, EC 3.1.1.31). Catalysed by 6-phosphogluconolactonase: pgl (CDHC04_1216).
(3) 6-Phospho-D-gluconate <=> D-Ribulose 5-phosphate. 6-Phospho-D-gluconate + NADP+ <=> D-Ribulose 5-phosphate + CO2 + NADPH + H+ (R01528, EC 1.1.1.44). Catalysed by 6-phosphogluconate dehydrogenase: gnd (CDHC04_1126). Alternatively: 6-Phospho-D-gluconate + NAD+ <=> D-Ribulose 5-phosphate + CO2 + NADH + H+ (R10221, EC 1.1.1.343). Catalysed by 6-phosphogluconate dehydrogenase: gnd.
(4) D-Ribulose 5-phosphate <=> D-Xylulose 5-phosphate (R01529, EC 5.1.3.1). Catalysed by ribulose-phosphate 3-epimerase: rpe (CDHC04_1230).
(5) From the product of step 3: D-Ribulose 5-phosphate <=> D-Ribose 5-phosphate. D-Ribose 5-phosphate <=> D-Ribulose 5-phosphate (R01056, EC 5.3.1.6). Catalysed by ribose 5-phosphate isomerase B: rpi (CDHC04_1703).
(6) D-Ribose 5-phosphate + D-Xylulose 5-phosphate <=> Sedoheptulose 7-phosphate + D-Glyceraldehyde 3-phosphate. Sedoheptulose 7-phosphate + D-Glyceraldehyde 3-phosphate <=> D-Ribose 5-phosphate + D-Xylulose 5-phosphate (R01641, EC 2.2.1.1). Catalysed by transketolase: tkt (CDHC04_1212).
(7) Sedoheptulose 7-phosphate + D-Glyceraldehyde 3-phosphate <=> D-Erythrose 4-phosphate + D-Fructose 6-phosphate (R08575, EC 2.2.1.2). Catalysed by transaldolase: tal (CDHC04_1213).
(8) D-Erythrose 4-phosphate + D-Xylulose 5-phosphate <=> D-Fructose 6-phosphate + D-Glyceraldehyde 3-phosphate. D-Fructose 6-phosphate + D-Glyceraldehyde 3-phosphate <=> D-Erythrose 4-phosphate + D-Xylulose 5-phosphate (R01067, EC 2.2.1.1). Catalysed by transketolase: tkt.
(9) D-Fructose 6-phosphate <=> alpha-D-Glucose 6-phosphate. alpha-D-Glucose 6-phosphate <=> D-Fructose 6-phosphate (R13199, EC 5.3.1.9). Catalysed by glucose-6-phosphate isomerase: pgi (CDHC04_0753).
(10) alpha-D-Glucose 6-phosphate <=> beta-D-Glucose 6-phosphate (R02739, EC 5.1.3.15, 5.3.1.9). Catalysed by glucose-6-phosphate 1-epimerase: CDHC04_2244; glucose-6-phosphate isomerase: pgi.

Reaction sequence 2
(1) Acetyl-CoA <=> Acetyl phosphate. Acetyl-CoA + Orthophosphate <=> CoA + Acetyl phosphate (R00230, EC 2.3.1.8). Catalysed by phosphate acetyltransferase: pta (CDHC04_1977).
(2) Acetyl phosphate <=> Acetate. ATP + Acetate <=> ADP + Acetyl phosphate (R00315, EC 2.7.2.1). Catalysed by acetate kinase: ackA (CDHC04_1976).

Reaction sequence 3
(1) Phosphoenolpyruvate + CO2 <=> Oxaloacetate. Orthophosphate + Oxaloacetate <=> H2O + Phosphoenolpyruvate + CO2 (R00345, EC 4.1.1.31). Catalysed by phosphoenolpyruvate carboxylase: ppc (CDHC04_1038).
(2) Oxaloacetate <=> (S)-Malate. (S)-Malate + NAD+ <=> Oxaloacetate + NADH + H+ (R00342, EC 1.1.1.37). Catalysed by malate dehydrogenase: mdh (CDHC04_1694).

Reaction sequence 4 (genes listed for only part of it)
(1) CO2 + D-Ribulose 1,5-bisphosphate <=> 3-Phospho-D-glycerate. Reaction R00024. No gene is listed for this step.
(2) 3-Phospho-D-glycerate <=> 3-Phospho-D-glyceroyl phosphate. ATP + 3-Phospho-D-glycerate <=> ADP + 3-Phospho-D-glyceroyl phosphate (R01512, EC 2.7.2.3). Catalysed by phosphoglycerate kinase: pgk (CDHC04_1219).
(3) 3-Phospho-D-glyceroyl phosphate <=> D-Glyceraldehyde 3-phosphate. D-Glyceraldehyde 3-phosphate + Orthophosphate + NAD+ <=> 3-Phospho-D-glyceroyl phosphate + NADH + H+ (R01061, EC 1.2.1.12). Catalysed by glyceraldehyde 3-phosphate dehydrogenase (phosphorylating): gapB (CDHC04_0808), gapA (CDHC04_1220).
(4) D-Glyceraldehyde 3-phosphate <=> Glycerone phosphate (R01015, EC 5.3.1.1). Catalysed by triosephosphate isomerase (TIM): tpi (CDHC04_1218).
(5) D-Glyceraldehyde 3-phosphate + Glycerone phosphate <=> D-Fructose 1,6-bisphosphate. D-Fructose 1,6-bisphosphate <=> Glycerone phosphate + D-Glyceraldehyde 3-phosphate (R01068, EC 4.1.2.13). Catalysed by fructose-bisphosphate aldolase, class II: fda (CDHC04_2018).
(6) D-Fructose 1,6-bisphosphate <=> D-Fructose 6-phosphate. D-Fructose 1,6-bisphosphate + H2O <=> D-Fructose 6-phosphate + Orthophosphate (R00762, EC 3.1.3.11). Catalysed by fructose-1,6-bisphosphatase II: fbp (CDHC04_0853).
(7) D-Fructose 6-phosphate + D-Glyceraldehyde 3-phosphate <=> D-Erythrose 4-phosphate + D-Xylulose 5-phosphate. Reaction R01067 (tkt), as in step 8 of reaction sequence 1.
(8) D-Erythrose 4-phosphate + Glycerone phosphate <=> Sedoheptulose 1,7-bisphosphate. Sedoheptulose 1,7-bisphosphate <=> Glycerone phosphate + D-Erythrose 4-phosphate (R01829, EC 4.1.2.13). Catalysed by fructose-bisphosphate aldolase, class II: fda.
(9) From the product of step 7: D-Erythrose 4-phosphate + D-Fructose 6-phosphate <=> Sedoheptulose 7-phosphate + D-Glyceraldehyde 3-phosphate. Reaction R08575 (tal), as in step 7 of reaction sequence 1.
(10) From the product of step 8: Sedoheptulose 1,7-bisphosphate <=> Sedoheptulose 7-phosphate. Reaction R01845. No gene is listed for this step.
(11) Sedoheptulose 7-phosphate + D-Glyceraldehyde 3-phosphate <=> D-Ribose 5-phosphate + D-Xylulose 5-phosphate. Reaction R01641 (tkt), as in step 6 of reaction sequence 1.
(12) D-Ribose 5-phosphate <=> D-Ribulose 5-phosphate. Reaction R01056 (rpi), as in step 5 of reaction sequence 1.
(13) From the product of step 11: D-Xylulose 5-phosphate <=> D-Ribulose 5-phosphate. Reaction R01529 (rpe), as in step 4 of reaction sequence 1.
(14) D-Ribulose 5-phosphate <=> D-Ribulose 1,5-bisphosphate. Reaction R01523. No gene is listed for this step.

Reaction sequence 5 (genes listed for only part of it)
(1) Acetyl-CoA <=> Pyruvate. Reaction R01196 or R10866. No gene is listed for this step.
(2) Pyruvate <=> Phosphoenolpyruvate. Reaction R00199 or R00206. No gene is listed for this step.
(3) Phosphoenolpyruvate <=> Oxaloacetate. Reaction R00345 (ppc), as in step 1 of reaction sequence 3.
- Alternative to steps 2-3: Pyruvate <=> Oxaloacetate. ATP + Pyruvate + HCO3- <=> ADP + Orthophosphate + Oxaloacetate (R00344, EC 6.4.1.1). Catalysed by pyruvate carboxylase: pyc (CDHC04_0553).
(4) Oxaloacetate <=> (S)-Malate. Reaction R00342 (mdh), as in step 2 of reaction sequence 3.
(5) (S)-Malate <=> Fumarate. (S)-Malate <=> Fumarate + H2O (R01082, EC 4.2.1.2). Catalysed by fumarate hydratase, class II: fum (CDHC04_0852).
(6) Fumarate <=> Succinate. Quinone + Succinate <=> Hydroquinone + Fumarate (R02164, EC 1.3.5.1). Catalysed by succinate dehydrogenase flavoprotein subunit: sdhA (CDHC04_0281); succinate dehydrogenase iron-sulfur subunit: sdhC (CDHC04_0282); succinate dehydrogenase cytochrome b subunit: sdhB (CDHC04_0280).
(7) Succinate <=> Succinyl-CoA. Reaction R00405. No gene is listed for this step.
(8) Succinyl-CoA <=> 2-Oxoglutarate. Reaction R01197. No gene is listed for this step.
(9) 2-Oxoglutarate <=> Isocitrate. Isocitrate + NADP+ <=> 2-Oxoglutarate + CO2 + NADPH + H+ (R00267, EC 1.1.1.42). Catalysed by isocitrate dehydrogenase: icd (CDHC04_0538).
(10) Isocitrate <=> cis-Aconitate. Isocitrate <=> cis-Aconitate + H2O (R01900, EC 4.2.1.3). Catalysed by aconitate hydratase A / 2-methylisocitrate dehydratase: acn (CDHC04_1194).
(11) cis-Aconitate <=> Citrate. Citrate <=> cis-Aconitate + H2O (R01325, EC 4.2.1.3). Catalysed by aconitate hydratase A / 2-methylisocitrate dehydratase: acn.
(12) Citrate <=> (3S)-Citryl-CoA. Reaction R01322. No gene is listed for this step.
(13) (3S)-Citryl-CoA <=> Oxaloacetate + Acetyl-CoA. Reaction R00354. No gene is listed for this step.

Reaction sequence 6 (genes listed for only part of it)
(1) Oxaloacetate + Propanoyl-CoA <=> 2-Methylcitrate. Reaction R00931. No gene is listed for this step.
(2) 2-Methylcitrate <=> 2-Methyl-trans-aconitate. Reaction R11263. No gene is listed for this step.
(3) 2-Methyl-trans-aconitate <=> (Z)-But-2-ene-1,2,3-tricarboxylate. Reaction R11264. No gene is listed for this step.
(4) (Z)-But-2-ene-1,2,3-tricarboxylate <=> (2S,3R)-3-Hydroxybutane-1,2,3-tricarboxylate. (2S,3R)-3-Hydroxybutane-1,2,3-tricarboxylate <=> (Z)-But-2-ene-1,2,3-tricarboxylate + H2O (R04425, EC 4.2.1.99). Catalysed by aconitate hydratase A / 2-methylisocitrate dehydratase: acn.
(5) (2S,3R)-3-Hydroxybutane-1,2,3-tricarboxylate <=> Succinate. Reaction R00409. No gene is listed for this step.
(6) Succinate <=> Fumarate. Reaction R02164 (sdhA, sdhC, sdhB), as in step 6 of reaction sequence 5.
(7) Fumarate <=> (S)-Malate. Reaction R01082 (fum), as in step 5 of reaction sequence 5.
(8) (S)-Malate <=> Oxaloacetate. Reaction R00342 (mdh), as in step 2 of reaction sequence 3. Alternatively: (S)-Malate + Quinone <=> Oxaloacetate + Hydroquinone (R00361, EC 1.1.5.4). Catalysed by malate dehydrogenase (quinone): mqo (CDHC04_1413).

Reaction sequence 7 (genes listed for only part of it)
(1) Nitrate <=> Nitrite. Nitrite + Acceptor + H2O <=> Nitrate + Reduced acceptor (R00798, EC 1.7.99.-). Catalysed by nitrate reductase / nitrite oxidoreductase, alpha subunit: narG (CDHC04_0406); nitrate reductase / nitrite oxidoreductase, beta subunit: narH (CDHC04_0405); nitrate reductase gamma subunit: narI (CDHC04_0403).
(2) Nitrite <=> Nitric oxide. Nitric oxide + H2O + Ferricytochrome c <=> Nitrite + Ferrocytochrome c + H+ (R00783, EC 1.7.2.1). Catalysed by nitrite reductase (NO-forming): CDHC04_1764. Alternatively: Nitric oxide + H2O + Oxidized azurin <=> Nitrite + Reduced azurin + H+ (R00785, EC 1.7.2.1). Catalysed by nitrite reductase (NO-forming): CDHC04_1764.
(3) Nitric oxide <=> Nitrous oxide. 2 Nitric oxide + 2 Ferrocytochrome c + 2 H+ <=> Nitrous oxide + 2 Ferricytochrome c + H2O (R00294, EC 1.7.2.5). Catalysed by nitric oxide reductase subunit B: CDHC04_2159.
(4) Nitrous oxide <=> Nitrogen. Reaction R02804. No gene is listed for this step.

Further reactions
- Acetyl-CoA <=> Malonyl-CoA. ATP + Acetyl-CoA + HCO3- <=> ADP + Orthophosphate + Malonyl-CoA (R00742, EC 6.4.1.2). Catalysed by acetyl-CoA/propionyl-CoA/long-chain acyl-CoA carboxylase, biotin carboxylase, biotin carboxyl carrier protein: accBC (CDHC04_0556).
- Propenoyl-CoA <=> Propanoyl-CoA. Propanoyl-CoA + NADP+ <=> Propenoyl-CoA + NADPH + H+ (R00919, EC 1.3.1.-). Catalysed by acrylyl-CoA reductase (NADPH): CDHC04_1715.
- Propanoyl-CoA <=> (S)-Methylmalonyl-CoA. ATP + Propanoyl-CoA + HCO3- <=> ADP + Orthophosphate + (S)-Methylmalonyl-CoA (R01859, EC 6.4.1.3). Catalysed by acetyl-CoA/propionyl-CoA/long-chain acyl-CoA carboxylase, biotin carboxylase, biotin carboxyl carrier protein: accBC; propionyl-CoA/long-chain acyl-CoA carboxylase carboxyl transferase subunit: accD1 (CDHC04_0564), pccB1 (CDHC04_0565); acyl-CoA carboxylase epsilon subunit: CDHC04_0563.
- (S)-Methylmalonyl-CoA <=> (R)-Methylmalonyl-CoA. (R)-Methylmalonyl-CoA <=> (S)-Methylmalonyl-CoA (R02765, EC 5.1.99.1). Catalysed by methylmalonyl-CoA/ethylmalonyl-CoA epimerase: CDHC04_0971.
- (R)-Methylmalonyl-CoA <=> Succinyl-CoA (R00833, EC 5.4.99.2). Catalysed by methylmalonyl-CoA mutase: sbm (CDHC04_1184), CDHC04_1185.
- (2S)-Ethylmalonyl-CoA <=> (2R)-Ethylmalonyl-CoA (R09979, EC 5.1.99.1). Catalysed by methylmalonyl-CoA/ethylmalonyl-CoA epimerase: CDHC04_0971.
- Oxaloacetate + Acetyl-CoA <=> Citrate. Citrate + CoA <=> Acetyl-CoA + H2O + Oxaloacetate (R00351, EC 2.3.3.1). Catalysed by citrate synthase: gltA (CDHC04_0713).
- Isocitrate <=> Oxalosuccinate. Isocitrate + NADP+ <=> Oxalosuccinate + NADPH + H+ (R01899, EC 1.1.1.42). Catalysed by isocitrate dehydrogenase: icd.
- Oxalosuccinate <=> 2-Oxoglutarate. Oxalosuccinate <=> 2-Oxoglutarate + CO2 (R00268, EC 1.1.1.42). Catalysed by isocitrate dehydrogenase: icd.
- 2-Oxoglutarate <=> L-Glutamate. L-Glutamate + NADP+ + H2O <=> 2-Oxoglutarate + Ammonia + NADPH + H+ (R00248, EC 1.4.1.4). Catalysed by glutamate dehydrogenase (NADP+): gdh (CDHC04_1460).
- 5-Oxopentanoate <=> Glutarate. 5-Oxopentanoate + NAD+ + H2O <=> Glutarate + NADH + H+ (R02401, EC 1.2.1.20). Catalysed by succinate-semialdehyde dehydrogenase / glutarate-semialdehyde dehydrogenase: CDHC04_0754, CDHC04_2235.
- Glycine <=> L-Serine. 5,10-Methylenetetrahydrofolate + Glycine + H2O <=> Tetrahydrofolate + L-Serine (R00945, EC 2.1.2.1). Catalysed by glycine hydroxymethyltransferase: glyA (CDHC04_0847).
- D-Glycerate <=> 2-Phospho-D-glycerate. D-Glycerate + ATP <=> 2-Phospho-D-glycerate + ADP (R08572, EC 2.7.1.165). Catalysed by glycerate 2-kinase: CDHC04_1461.
- 2-Phospho-D-glycerate <=> Phosphoenolpyruvate. 2-Phospho-D-glycerate <=> Phosphoenolpyruvate + H2O (R00658, EC 4.2.1.11). Catalysed by enolase 1/2/3: eno (CDHC04_0832).
- Formate + Tetrahydrofolate <=> 10-Formyltetrahydrofolate. Tetrahydrofolate + Formate + ATP <=> ADP + Orthophosphate + 10-Formyltetrahydrofolate (R00943, EC 6.3.4.3). Catalysed by formate--tetrahydrofolate ligase: fhs (CDHC04_1166).
- 10-Formyltetrahydrofolate <=> 5,10-Methenyltetrahydrofolate. 5,10-Methenyltetrahydrofolate + H2O <=> 10-Formyltetrahydrofolate + H+ (R01655, EC 3.5.4.9). Catalysed by methylenetetrahydrofolate dehydrogenase (NADP+) / methenyltetrahydrofolate cyclohydrolase: folD (CDHC04_0527).
- 5,10-Methenyltetrahydrofolate <=> 5,10-Methylenetetrahydrofolate. 5,10-Methylenetetrahydrofolate + NADP+ <=> 5,10-Methenyltetrahydrofolate + NADPH (R01220, EC 1.5.1.5). Catalysed by methylenetetrahydrofolate dehydrogenase (NADP+) / methenyltetrahydrofolate cyclohydrolase: folD.
- 5,10-Methylenetetrahydrofolate <=> 5-Methyltetrahydrofolate. 5-Methyltetrahydrofolate + NAD+ <=> 5,10-Methylenetetrahydrofolate + NADH + H+ (R07168, EC 1.5.1.54). Catalysed by methylenetetrahydrofolate reductase (NADH): metF (CDHC04_1523).
- (2R)-3-Sulfolactate <=> 3-Sulfopyruvate. (2R)-3-Sulfolactate + NAD+ <=> 3-Sulfopyruvate + NADH + H+ (R07136, EC 1.1.1.37). Catalysed by malate dehydrogenase: mdh.
- L-Aspartate <=> 4-Phospho-L-aspartate. ATP + L-Aspartate <=> ADP + 4-Phospho-L-aspartate (R00480, EC 2.7.2.4). Catalysed by aspartate kinase: lysC (CDHC04_0193).
- 4-Phospho-L-aspartate <=> L-Aspartate 4-semialdehyde. L-Aspartate 4-semialdehyde + Orthophosphate + NADP+ <=> 4-Phospho-L-aspartate + NADPH + H+ (R02291, EC 1.2.1.11). Catalysed by aspartate-semialdehyde dehydrogenase: CDHC04_0195.
- Ascorbate <=> L-Ascorbate 6-phosphate. Protein N(pi)-phospho-L-histidine + Ascorbate <=> Protein histidine + L-Ascorbate 6-phosphate (R07671, EC 2.7.1.194). Catalysed by ascorbate PTS system EIIA or EIIAB component: CDHC04_2236; ascorbate PTS system EIIC component: ulaA (CDHC04_2237).
- D-Fructose 6-phosphate <=> D-Fructose 1,6-bisphosphate. ATP + D-Fructose 6-phosphate <=> ADP + D-Fructose 1,6-bisphosphate (R00756, EC 2.7.1.11). Catalysed by ATP-dependent phosphofructokinase / diphosphate-dependent phosphofructokinase: pfkA (CDHC04_1005).
- Nitrate <=> Nitrite. Nitrate + Hydroquinone <=> Nitrite + Quinone + H2O (R09497, EC 1.7.5.1). Catalysed by nitrate reductase / nitrite oxidoreductase, alpha subunit: narG; nitrate reductase / nitrite oxidoreductase, beta subunit: narH; nitrate reductase gamma subunit: narI.
- Acetaldehyde <=> Acetate. Acetaldehyde + NADP+ + H2O <=> Acetate + NADPH + H+ (R00711, EC 1.2.1.-). Catalysed by aldehyde dehydrogenase: aldA (CDHC04_2040).
- Glycolate <=> Glyoxylate. Glycolate + Oxygen <=> Glyoxylate + Hydrogen peroxide (R00475, EC 1.1.3.15). Catalysed by glycolate dehydrogenase iron-sulfur subunit: CDHC04_1132.
- Glycolate <=> Glyoxylate. Glycolate + Acceptor <=> Glyoxylate + Reduced acceptor (R00476, EC 1.1.99.14). Catalysed by glycolate dehydrogenase iron-sulfur subunit: CDHC04_1132.
- Succinate <=> Succinyl-CoA. Succinyl-CoA + Acetate <=> Acetyl-CoA + Succinate (R10343, EC 2.8.3.18). Catalysed by succinyl-CoA:acetate CoA-transferase: cat1 (CDHC04_1791).
- Pyruvate <=> Phosphoenolpyruvate. ATP + Pyruvate <=> ADP + Phosphoenolpyruvate (R00200, EC 2.7.1.40). Catalysed by pyruvate kinase: pyk (CDHC04_1466).
- Pyruvate <=> Acetyl-CoA. Pyruvate + CoA + NAD+ <=> Acetyl-CoA + CO2 + NADH + H+ (R00209, EC 1.2.1.104). Catalysed by pyruvate dehydrogenase E1 component: aceE (CDHC04_1585); dihydrolipoyl dehydrogenase: lpd (CDHC04_0278); pyruvate dehydrogenase E2 component (dihydrolipoyllysine-residue acetyltransferase): sucB (CDHC04_1551).
- Pyruvate <=> Acetyl-CoA. Acetyl-CoA + Formate <=> CoA + Pyruvate (R00212, EC 2.3.1.54). Catalysed by formate C-acetyltransferase: pflB (CDHC04_0291).
- Succinate semialdehyde <=> Succinate. Succinate semialdehyde + NAD+ + H2O <=> Succinate + NADH + H+ (R00713, EC 1.2.1.16). Catalysed by succinate-semialdehyde dehydrogenase / glutarate-semialdehyde dehydrogenase: CDHC04_0754, CDHC04_2235.
- Succinate semialdehyde <=> Succinate. Succinate semialdehyde + NADP+ + H2O <=> Succinate + NADPH + H+ (R00714, EC 1.2.1.16, 1.2.1.79). Catalysed by succinate-semialdehyde dehydrogenase / glutarate-semialdehyde dehydrogenase: CDHC04_0754, CDHC04_2235.
- Oxaloacetate <=> Phosphoenolpyruvate. GTP + Oxaloacetate <=> GDP + Phosphoenolpyruvate + CO2 (R00431, EC 4.1.1.32). Catalysed by phosphoenolpyruvate carboxykinase (GTP): pck (CDHC04_2094).
- Oxaloacetate <=> Phosphoenolpyruvate. ITP + Oxaloacetate <=> IDP + Phosphoenolpyruvate + CO2 (R00726, EC 4.1.1.32). Catalysed by phosphoenolpyruvate carboxykinase (GTP): pck.
- 2-Oxoglutarate <=> Succinyl-CoA. 2-Oxoglutarate + CoA + NAD+ <=> Succinyl-CoA + CO2 + NADH + H+ (R08549, EC 1.2.1.105). Catalysed by dihydrolipoyl dehydrogenase: lpd; multifunctional 2-oxoglutarate metabolism enzyme: sucA (CDHC04_0916).
- L-Glutamate <=> L-Glutamyl-tRNA(Glu). tRNA(Glu) + L-Glutamate + ATP <=> L-Glutamyl-tRNA(Glu) + Diphosphate + AMP (R05578, EC 6.1.1.17). Catalysed by glutamyl-tRNA synthetase: gltX (CDHC04_0169), gltS (CDHC04_1032).
- L-Glutamyl-tRNA(Glu) <=> (S)-4-Amino-5-oxopentanoate. L-Glutamyl-tRNA(Glu) + NADPH + H+ <=> (S)-4-Amino-5-oxopentanoate + tRNA(Glu) + NADP+ (R04109, EC 1.2.1.70). Catalysed by glutamyl-tRNA reductase: hemA (CDHC04_0311).
- (S)-4-Amino-5-oxopentanoate <=> 5-Aminolevulinate. 5-Aminolevulinate <=> (S)-4-Amino-5-oxopentanoate (R02272, EC 5.4.3.8). Catalysed by glutamate-1-semialdehyde 2,1-aminomutase: hemL (CDHC04_0320).
- 5-Aminolevulinate <=> Porphobilinogen. 2 5-Aminolevulinate <=> Porphobilinogen + 2 H2O (R00036, EC 4.2.1.24). Catalysed by porphobilinogen synthase: hemB (CDHC04_0314).
- Porphobilinogen <=> Hydroxymethylbilane. 4 Porphobilinogen + H2O <=> Hydroxymethylbilane + 4 Ammonia (R00084, EC 2.5.1.61). Catalysed by hydroxymethylbilane synthase: hemC (CDHC04_0312).
- Hydroxymethylbilane <=> Uroporphyrinogen III. Hydroxymethylbilane <=> Uroporphyrinogen III + H2O (R03165, EC 4.2.1.75). Catalysed by uroporphyrinogen III methyltransferase / synthase: hemD (CDHC04_0313).
- Uroporphyrinogen III <=> Precorrin 2. 2 S-Adenosyl-L-methionine + Uroporphyrinogen III <=> 2 S-Adenosyl-L-homocysteine + Precorrin 2 (R03194, EC 2.1.1.107). Catalysed by uroporphyrin-III C-methyltransferase: CDHC04_1405; uroporphyrinogen III methyltransferase / synthase: hemD.
- 3-Phospho-D-glycerate <=> 3-Phosphonooxypyruvate. 3-Phospho-D-glycerate + NAD+ <=> 3-Phosphonooxypyruvate + NADH + H+ (R01513, EC 1.1.1.95). Catalysed by D-3-phosphoglycerate dehydrogenase / 2-oxoglutarate reductase: serA (CDHC04_1021).
- D-Fructose 6-phosphate <=> D-Fructose 1,6-bisphosphate. Diphosphate + D-Fructose 6-phosphate <=> Orthophosphate + D-Fructose 1,6-bisphosphate (R00764, EC 2.7.1.90). Catalysed by ATP-dependent phosphofructokinase / diphosphate-dependent phosphofructokinase: pfkA.
- D-Ribose 5-phosphate <=> 5-Phospho-alpha-D-ribose 1-diphosphate. ATP + D-Ribose 5-phosphate <=> AMP + 5-Phospho-alpha-D-ribose 1-diphosphate (R01049, EC 2.7.6.1). Catalysed by ribose-phosphate pyrophosphokinase: prsA (CDHC04_0818).
- L-Serine <=> O-Acetyl-L-serine. L-Serine + Acetyl-CoA <=> O-Acetyl-L-serine + CoA (R00586, EC 2.3.1.30). Catalysed by serine O-acetyltransferase: cysE (CDHC04_1779).
- Hydrogen sulfide + O-Acetyl-L-serine <=> Acetate + L-Cysteine. O-Acetyl-L-serine + Hydrogen sulfide <=> L-Cysteine + Acetate (R00897, EC 2.5.1.47). Catalysed by cysteine synthase: cysK (CDHC04_1778).
- L-Serine <=> 5,10-Methylenetetrahydromethanopterin. L-Serine + 5,6,7,8-Tetrahydromethanopterin <=> 5,10-Methylenetetrahydromethanopterin + Glycine + H2O (R09099, EC 2.1.2.1). Catalysed by glycine hydroxymethyltransferase: glyA.
- 2-Phospho-D-glycerate <=> 3-Phospho-D-glycerate (R01518, EC 5.4.2.11). Catalysed by 2,3-bisphosphoglycerate-dependent phosphoglycerate mutase: gpmA (CDHC04_0299).
- alpha-D-Glucose 6-phosphate <=> beta-D-Fructose 6-phosphate (R02740, EC 5.3.1.9). Catalysed by glucose-6-phosphate isomerase: pgi.
- D-Gluconic acid <=> 6-Phospho-D-gluconate. ATP + D-Gluconic acid <=> ADP + 6-Phospho-D-gluconate (R01737, EC 2.7.1.12). Catalysed by gluconokinase: gntK (CDHC04_0171).
- L-Aspartate 4-semialdehyde <=> (2S,4S)-4-Hydroxy-2,3,4,5-tetrahydrodipicolinate. L-Aspartate 4-semialdehyde + Pyruvate <=> (2S,4S)-4-Hydroxy-2,3,4,5-tetrahydrodipicolinate + H2O (R10147, EC 4.3.3.7). Catalysed by 4-hydroxy-tetrahydrodipicolinate synthase: CDHC04_0415, dapA1 (CDHC04_1385).
- Ammonia <=> L-Glutamine. ATP + L-Glutamate + Ammonia <=> ADP + Orthophosphate + L-Glutamine (R00253, EC 6.3.1.2). Catalysed by glutamine synthetase: glnA1 (CDHC04_1556), glnA2 (CDHC04_1569).
- 3'-Phosphoadenylyl sulfate <=> Adenylyl sulfate. 3'-Phosphoadenylyl sulfate + H2O <=> Adenylyl sulfate + Orthophosphate (R00508, EC 3.1.3.7). Catalysed by 3'(2'), 5'-bisphosphate nucleotidase: cysQ (CDHC04_0747); bifunctional oligoribonuclease and PAP phosphatase NrnA: CDHC04_1396.
- Thiosulfate <=> Sulfite. Thiosulfate + Cyanide ion <=> Sulfite + Thiocyanate (R01931, EC 2.8.1.1). Catalysed by thiosulfate/3-mercaptopyruvate sulfurtransferase: sseA (CDHC04_0557), sseC (CDHC04_1182), sseB (CDHC04_2024).
- D-Glucose 1-phosphate <=> UDP-glucose. UTP + D-Glucose 1-phosphate <=> Diphosphate + UDP-glucose (R00289, EC 2.7.7.9). Catalysed by UTP--glucose-1-phosphate uridylyltransferase: galU (CDHC04_0782).
- UDP-glucose <=> UDP-glucuronate. UDP-glucose + H2O + 2 NAD+ <=> UDP-glucuronate + 2 NADH + 2 H+ (R00286, EC 1.1.1.22). Catalysed by UDPglucose 6-dehydrogenase: CDHC04_2065.
- O-Phospho-L-serine <=> L-Serine. O-Phospho-L-serine + H2O <=> L-Serine + Orthophosphate (R00582, EC 3.1.3.3). Catalysed by phosphoserine phosphatase: serB (CDHC04_1750).
- Ethanol <=> Acetaldehyde. Ethanol + NAD+ <=> Acetaldehyde + NADH + H+ (R00754, EC 1.1.1.1). Catalysed by alcohol dehydrogenase, propanol-preferring: adhA (CDHC04_2039).
- D-Fructose 1-phosphate <=> Glycerone phosphate. D-Fructose 1-phosphate <=> Glycerone phosphate + D-Glyceraldehyde (R02568, EC 4.1.2.13). Catalysed by fructose-bisphosphate aldolase, class II: fda.
- alpha-D-Glucose <=> beta-D-Glucose (R01602, EC 5.1.3.3). Catalysed by aldose 1-epimerase: CDHC04_0926.
- beta-D-Glucose <=> beta-D-Glucose 6-phosphate. ATP + beta-D-Glucose <=> ADP + beta-D-Glucose 6-phosphate (R01600, EC 2.7.1.2). Catalysed by glucokinase: CDHC04_0421, glk (CDHC04_1531).
- beta-D-Glucose <=> beta-D-Glucose 6-phosphate. Polyphosphate + beta-D-Glucose <=> Polyphosphate + beta-D-Glucose 6-phosphate (R02187, EC 2.7.1.63). Catalysed by polyphosphate glucokinase: ppgK (CDHC04_1327).
- alpha-D-Glucose <=> alpha-D-Glucose 6-phosphate. ATP + alpha-D-Glucose <=> ADP + alpha-D-Glucose 6-phosphate (R01786, EC 2.7.1.2). Catalysed by glucokinase: CDHC04_0421, glk.
- alpha-D-Glucose <=> alpha-D-Glucose 6-phosphate. Polyphosphate + alpha-D-Glucose <=> Polyphosphate + alpha-D-Glucose 6-phosphate (R02189, EC 2.7.1.63). Catalysed by polyphosphate glucokinase: ppgK.
- D-Glucose 1-phosphate <=> alpha-D-Glucose 6-phosphate (R00959, EC 5.4.2.2). Catalysed by phosphoglucomutase: pgm (CDHC04_1770).
- Benzoyl phosphate <=> Benzoate. Benzoyl phosphate + H2O <=> Benzoate + Orthophosphate (R01421, EC 3.6.1.7). Catalysed by acylphosphatase: CDHC04_1454.
- L-Homoserine <=> O-Phospho-L-homoserine. ATP + L-Homoserine <=> ADP + O-Phospho-L-homoserine (R01771, EC 2.7.1.39). Catalysed by homoserine kinase: thrB (CDHC04_0952).
- O-Phospho-L-homoserine <=> L-Threonine. O-Phospho-L-homoserine + H2O <=> L-Threonine + Orthophosphate (R01466, EC 4.2.3.1). Catalysed by threonine synthase: thrC (CDHC04_1564).
- L-Homoserine <=> L-Aspartate 4-semialdehyde. L-Homoserine + NAD+ <=> L-Aspartate 4-semialdehyde + NADH + H+ (R01773, EC 1.1.1.3). Catalysed by homoserine dehydrogenase: hom (CDHC04_0951).
- L-Homoserine <=> L-Aspartate 4-semialdehyde. L-Homoserine + NADP+ <=> L-Aspartate 4-semialdehyde + NADPH + H+ (R01775, EC 1.1.1.3). Catalysed by homoserine dehydrogenase: hom.
- L-Homoserine <=> O-Succinyl-L-homoserine. Succinyl-CoA + L-Homoserine <=> CoA + O-Succinyl-L-homoserine (R01777, EC 2.3.1.46). Catalysed by homoserine O-acetyltransferase/O-succinyltransferase: metX (CDHC04_0530).
- (S)-Lactate <=> Pyruvate. (S)-Lactate + NAD+ <=> Pyruvate + NADH + H+ (R00703, EC 1.1.1.27). Catalysed by L-lactate dehydrogenase: ldh1 (CDHC04_0337), CDHC04_2165.
- N-Succinyl-LL-2,6-diaminoheptanedioate <=> LL-2,6-Diaminoheptanedioate. N-Succinyl-LL-2,6-diaminoheptanedioate + H2O <=> Succinate + LL-2,6-Diaminoheptanedioate (R02734, EC 3.5.1.18). Catalysed by succinyl-diaminopimelate desuccinylase: dapE (CDHC04_0896).
- LL-2,6-Diaminoheptanedioate <=> meso-2,6-Diaminoheptanedioate (R02735, EC 5.1.1.7). Catalysed by diaminopimelate epimerase: dapF (CDHC04_1363).
- meso-2,6-Diaminoheptanedioate <=> L-Lysine. meso-2,6-Diaminoheptanedioate <=> L-Lysine + CO2 (R00451, EC 4.1.1.20). Catalysed by diaminopimelate decarboxylase: lysA (CDHC04_0950).
- D-Allose 6-phosphate <=> D-Allulose 6-phosphate (R09030, EC 5.3.1.6). Catalysed by ribose 5-phosphate isomerase B: rpi.
- O-Phospho-L-serine <=> 3-Phosphonooxypyruvate. O-Phospho-L-serine + 2-Oxoglutarate <=> 3-Phosphonooxypyruvate + L-Glutamate (R04173, EC 2.6.1.52). Catalysed by phosphoserine aminotransferase: serC (CDHC04_0712).
- 2,3,4,5-Tetrahydrodipicolinate <=> (2S,4S)-4-Hydroxy-2,3,4,5-tetrahydrodipicolinate. 2,3,4,5-Tetrahydrodipicolinate + NAD+ + H2O <=> (2S,4S)-4-Hydroxy-2,3,4,5-tetrahydrodipicolinate + NADH + H+ (R04198, EC 1.17.1.8). Catalysed by 4-hydroxy-tetrahydrodipicolinate reductase: dapB (CDHC04_1387).
- 2,3,4,5-Tetrahydrodipicolinate <=> (2S,4S)-4-Hydroxy-2,3,4,5-tetrahydrodipicolinate. 2,3,4,5-Tetrahydrodipicolinate + NADP+ + H2O <=> (2S,4S)-4-Hydroxy-2,3,4,5-tetrahydrodipicolinate + NADPH + H+ (R04199, EC 1.17.1.8). Catalysed by 4-hydroxy-tetrahydrodipicolinate reductase: dapB.
- 2,3,4,5-Tetrahydrodipicolinate <=> N-Succinyl-2-L-amino-6-oxoheptanedioate. Succinyl-CoA + 2,3,4,5-Tetrahydrodipicolinate + H2O <=> CoA + N-Succinyl-2-L-amino-6-oxoheptanedioate (R04365, EC 2.3.1.117). Catalysed by 2,3,4,5-tetrahydropyridine-2,6-dicarboxylate N-succinyltransferase: dapD (CDHC04_0893), CDHC04_0895.
- N-Succinyl-LL-2,6-diaminoheptanedioate <=> N-Succinyl-2-L-amino-6-oxoheptanedioate. N-Succinyl-LL-2,6-diaminoheptanedioate + 2-Oxoglutarate <=> N-Succinyl-2-L-amino-6-oxoheptanedioate + L-Glutamate (R04475, EC 2.6.1.17). Catalysed by acetylornithine/N-succinyldiaminopimelate aminotransferase: argD (CDHC04_1085); N-succinyldiaminopimelate aminotransferase: CDHC04_0696.
- trans-3-Chloro-2-propene-1-ol <=> trans-3-Chloroallyl aldehyde. trans-3-Chloro-2-propene-1-ol + NAD+ <=> trans-3-Chloroallyl aldehyde + NADH + H+ (R05233, EC 1.1.1.1). Catalysed by alcohol dehydrogenase, propanol-preferring: adhA.
- cis-3-Chloro-2-propene-1-ol <=> cis-3-Chloroallyl aldehyde. cis-3-Chloro-2-propene-1-ol + NAD+ <=> cis-3-Chloroallyl aldehyde + NADH + H+ (R05234, EC 1.1.1.1). Catalysed by alcohol dehydrogenase, propanol-preferring: adhA.
- 1-Hydroxymethylnaphthalene <=> 1-Naphthaldehyde. 1-Hydroxymethylnaphthalene + NAD+ <=> 1-Naphthaldehyde + NADH + H+ (R06917, EC 1.1.1.1). Catalysed by alcohol dehydrogenase, propanol-preferring: adhA.
- (2-Naphthyl)methanol <=> 2-Naphthaldehyde. (2-Naphthyl)methanol + NAD+ <=> 2-Naphthaldehyde + NADH + H+ (R06927, EC 1.1.1.1). Catalysed by alcohol dehydrogenase, propanol-preferring: adhA.
- Trinitrotoluene <=> 4-Hydroxylamino-2,6-dinitrotoluene. Trinitrotoluene + 2 NADPH + 2 H+ <=> 4-Hydroxylamino-2,6-dinitrotoluene + 2 NADP+ + H2O (R08014, EC 1.-.-.-). Catalysed by N-ethylmaleimide reductase: CDHC04_1897, CDHC04_1938.
- 2,4-Diamino-6-nitrotoluene <=> 2,4-Diamino-6-hydroxylaminotoluene (R08034, EC 1.12.99.6). Catalysed by hydrogenase large subunit: CDHC04_0577; hydrogenase small subunit: CDHC04_0576.
- Trinitrotoluene <=> 4-Hydroxylamino-2,6-dinitrotoluene. Trinitrotoluene + 2 NADH + 2 H+ <=> 4-Hydroxylamino-2,6-dinitrotoluene + 2 NAD+ + H2O (R08017, EC 1.-.-.-). Catalysed by N-ethylmaleimide reductase: CDHC04_1897, CDHC04_1938.
- Trinitrotoluene <=> 2-Hydroxylamino-4,6-dinitrotoluene. Trinitrotoluene + 2 NADH + 2 H+ <=> 2-Hydroxylamino-4,6-dinitrotoluene + 2 NAD+ + H2O (R08042, EC 1.-.-.-). Catalysed by N-ethylmaleimide reductase: CDHC04_1897, CDHC04_1938.
- Methanesulfonic acid <=> Sulfite. Methanesulfonic acid + Reduced FMN + Oxygen <=> FMN + Sulfite + H2O + Formaldehyde (R10206, EC 1.14.14.34, 1.14.14.5). Catalysed by FMN reductase: CDHC04_1358.

This pathway is Microbial metabolism in diverse environments - Corynebacterium diphtheriae HC04.
KEGG pathway cda01120
Class: Pathway map

Modules complete in this genome
- Pentose phosphate pathway (Pentose phosphate cycle) (M00004)
- Pentose phosphate pathway, oxidative phase, glucose-6P => ribulose-5P (M00006)
- Pentose phosphate pathway, non-oxidative phase, fructose-6P => ribose-5P (M00007)
- Phosphate acetyltransferase-acetate kinase pathway, acetyl-CoA => acetate (M00579)
- CAM (Crassulacean acid metabolism), dark (M00168)
